L_lactis_310 (DriesClose/Validation-PaRMMoSaHN): Rubisco shunt
Organism: an organism or community that the file does not name
27 reactions and 7 genes.

1. 3-phospho-D-glycerate carboxy-lyase (dimerizing; D-ribulose-1,5-bisphosphate-forming) (rxn00018_c0), EC 4.1.1.39
   H2O + CO2 + D-Ribulose 1,5-bisphosphate => 2 H+ + 2 3-Phosphoglycerate  (cytosol)

2. 2-Phospho-D-glycerate 2,3-phosphomutase (rxn01106_c0), EC 5.4.2.11, 3.1.3.13
   2-Phospho-D-glycerate <=> 3-Phosphoglycerate  (cytosol)
   Genes: MAHDIM_02330

3. 2-phospho-D-glycerate hydro-lyase (phosphoenolpyruvate-forming) (rxn00459_c0), EC 4.2.1.11
   2-Phospho-D-glycerate <=> H2O + Phosphoenolpyruvate  (cytosol)
   Genes: MAHDIM_02005 or MAHDIM_03710

4. ATP:pyruvate 2-O-phosphotransferase (rxn00148_c0), EC 2.7.1.40
   H+ + ADP + Phosphoenolpyruvate => Pyruvate + ATP  (cytosol)
   Genes: MAHDIM_07585

5. GTP:pyruvate 2-O-phosphotransferase (rxn00304_c0), EC 2.7.1.40
   H+ + Phosphoenolpyruvate + GDP => Pyruvate + GTP  (cytosol)
   Genes: MAHDIM_07585

6. CTP:pyruvate 2-O-phosphotransferase (rxn00411_c0), EC 2.7.1.40
   H+ + Phosphoenolpyruvate + CDP => Pyruvate + CTP  (cytosol)
   Genes: MAHDIM_07585

7. UTP:pyruvate 2-O-phosphotransferase (rxn00460_c0), EC 2.7.1.40
   H+ + UDP + Phosphoenolpyruvate => Pyruvate + UTP  (cytosol)
   Genes: MAHDIM_07585

8. ITP:pyruvate 2-O-phosphotransferase (rxn00517_c0), EC 2.7.1.40
   H+ + Phosphoenolpyruvate + IDP => Pyruvate + ITP  (cytosol)
   Genes: MAHDIM_07585

9. dATP:pyruvate 2-O-phosphotransferase (rxn00840_c0), EC 2.7.1.40
   H+ + Phosphoenolpyruvate + dADP => Pyruvate + dATP  (cytosol)
   Genes: MAHDIM_07585

10. dGTP:pyruvate 2-O-phosphotransferase (rxn01354_c0), EC 2.7.1.40
   H+ + Phosphoenolpyruvate + dGDP => Pyruvate + dGTP  (cytosol)
   Genes: MAHDIM_07585

11. NTP:pyruvate O2-phosphotransferase (rxn01667_c0), EC 2.7.1.40
   H+ + Phosphoenolpyruvate + NDP => Pyruvate + NTP  (cytosol)
   Genes: MAHDIM_07585

12. D-Ribulose 1,5-bisphosphate oxygenase (rxn02251_c0), EC 4.1.1.39
   D-Ribulose 1,5-bisphosphate + O2 => 2 H+ + 3-Phosphoglycerate + 2-Phosphoglycolate  (cytosol)

13. 3-Phospho-D-erythronate hydro-lyase (rxn02936_c0), EC 4.2.1.11
   3-Phospho-D-erythronate <=> H2O + Phosphoenol-4-deoxy-3-tetrulosonate  (cytosol)
   Genes: MAHDIM_02005 or MAHDIM_03710

14. Ribulose Phosphate 3 Epimerase (rxn33862_c0), EC 5.1.3.1
   L-ribulose-5-phosphate <=> L-Xylulose 5-phosphate  (cytosol)
   Genes: MAHDIM_11200

15. D-ribose-5-phosphate aldose-ketose-isomerase (rxn00777_c0), EC 5.3.1.6
   ribose-5-phosphate <=> D-Ribulose5-phosphate  (cytosol)
   Genes: MAHDIM_12650

16. D-Ribulose-5-phosphate 3-epimerase (rxn01116_c0), EC 5.1.3.1
   D-Ribulose5-phosphate <=> D-Xylulose5-phosphate  (cytosol)
   Genes: MAHDIM_11200

17. D-Fructose 6-phosphate:D-glyceraldehyde-3-phosphate glycolaldehyde transferase (rxn00785_c0), EC 2.2.1.1
   D-fructose-6-phosphate + Glyceraldehyde3-phosphate <=> D-Erythrose4-phosphate + D-Xylulose5-phosphate  (cytosol)
   Genes: MAHDIM_09155

18. Sedoheptulose-7-phosphate:D-glyceraldehyde-3-phosphate glycolaldehyde transferase (rxn01200_c0), EC 2.2.1.1
   Glyceraldehyde3-phosphate + Sedoheptulose7-phosphate <=> ribose-5-phosphate + D-Xylulose5-phosphate  (cytosol)
   Genes: MAHDIM_09155

19. sedoheptulose-7-phosphate:D-glyceraldehyde-3-phosphate glycolaldehydetransferase (rxn04443_c0), EC 2.2.1.1
   ribose-5-phosphate + Aminofructose 6-phosphate <=> Sedoheptulose7-phosphate + Iminoerythrose 4-phosphate  (cytosol)
   Genes: MAHDIM_09155

20. sedoheptulose-7-phosphate:D-glyceraldehyde-3-phosphate glyceronetransferase (rxn01333_c0), EC 2.2.1.2
   Glyceraldehyde3-phosphate + Sedoheptulose7-phosphate <=> D-fructose-6-phosphate + D-Erythrose4-phosphate  (cytosol)

21. beta-D-Fructose 6-phosphate:D-glyceraldehyde-3-phosphate glycolaldehyde transferase (rxn15271_c0), EC 2.2.1.1
   Glyceraldehyde3-phosphate + 6-O-phosphonato-beta-D-fructofuranose <=> D-Erythrose4-phosphate + D-Xylulose5-phosphate  (cytosol)
   Genes: MAHDIM_09155

22. D-xylulose-5-phosphate:thiamin diphosphate glycolaldehydetransferase (rxn04676_c0), EC 2.2.1.1
   TPP + D-Xylulose5-phosphate <=> Glyceraldehyde3-phosphate + 2-(1,2-Dihydroxyethyl)-TPP  (cytosol)
   Genes: MAHDIM_09155

23. Sedoheptulose-7-phosphate:D-glyceraldehyde-3-phosphate glycolaldehyde transferase (rxn15228_c0), EC 2.2.1.1
   Glyceraldehyde3-phosphate + Sedoheptulose7-phosphate <=> D-Xylulose5-phosphate + alpha-D-Ribose 5-phosphate  (cytosol)
   Genes: MAHDIM_09155

24. D-ribose-5-phosphate aldose-ketose-isomerase (rxn15114_c0), EC 5.3.1.6
   alpha-D-Ribose 5-phosphate <=> D-Ribulose5-phosphate  (cytosol)
   Genes: MAHDIM_12650

25. sedoheptulose-7-phosphate:D-glyceraldehyde-3-phosphate glycolaldehydetransferase (rxn15630_c0), EC 2.2.1.1
   Aminofructose 6-phosphate + alpha-D-Ribose 5-phosphate <=> Sedoheptulose7-phosphate + Iminoerythrose 4-phosphate  (cytosol)
   Genes: MAHDIM_09155

26. D-Sedoheptulose-7-phosphate:thiamin diphosphate glycolaldehydetransferase (rxn04678_c0), EC 2.2.1.1
   TPP + Sedoheptulose7-phosphate <=> ribose-5-phosphate + 2-(1,2-Dihydroxyethyl)-TPP  (cytosol)
   Genes: MAHDIM_09155

27. D-Sedoheptulose-7-phosphate:thiamin diphosphate glycolaldehydetransferase (rxn15640_c0), EC 2.2.1.1
   TPP + Sedoheptulose7-phosphate <=> 2-(1,2-Dihydroxyethyl)-TPP + alpha-D-Ribose 5-phosphate  (cytosol)
   Genes: MAHDIM_09155